Biosynthesis of nucleotide sugars - Paraglaciecola hydrolytica S66
KEGG pathway phyd01250
Organism: Paraglaciecola hydrolytica S66
The steps and any description are KEGG's general ones. This genome's genes are matched to them by orthology.
Only part of this genome's gene assignments is listed here.
Class: Pathway map

[Reactions]
* alpha-D-Glucosamine 1-phosphate => N-Acetyl-alpha-D-glucosamine 1-phosphate. Acetyl-CoA + alpha-D-Glucosamine 1-phosphate <=> CoA + N-Acetyl-alpha-D-glucosamine 1-phosphate (R05332, EC 2.3.1.157). Catalysed by bifunctional UDP-N-acetylglucosamine pyrophosphorylase / glucosamine-1-phosphate N-acetyltransferase: glmU (AX660_06295).
* N-Acetyl-alpha-D-glucosamine 1-phosphate => UDP-N-acetyl-alpha-D-glucosamine. UTP + N-Acetyl-alpha-D-glucosamine 1-phosphate <=> Diphosphate + UDP-N-acetyl-alpha-D-glucosamine (R00416, EC 2.7.7.23). Catalysed by bifunctional UDP-N-acetylglucosamine pyrophosphorylase / glucosamine-1-phosphate N-acetyltransferase: glmU.
